Methane metabolism in Ligilactobacillus salivarius
Subsystem of Lactobacillus salivarius strain KLA001 (Tjmoutinho/Lactobacillus), a genome-scale metabolic model of Ligilactobacillus salivarius. It holds 3 reactions and 5 genes.
The model file names no subsystems; reactions are grouped by the subsystem or pathway that their identifiers have in BiGG, VMH, KEGG or MetaCyc, so a group may be only a fragment of its pathway.

1. ATP:D-fructose-6-phosphate 1-phosphotransferase (rxn00545_c), EC 2.7.1.11
   ATP + D-fructose-6-phosphate <-> ADP + H+ + D-fructose-1,6-bisphosphate  (cytosol)
   Genes: 1624__SBML_DOTfSBML_DOT__peg_._854 or (1624__SBML_DOTfSBML_DOT__peg_._1964 or 1624__SBML_DOTfSBML_DOT__peg_._973)

2. D-Fructose-1,6-bisphosphate 1-phosphohydrolase (rxn00549_c), EC 3.1.3.11
   H2O + D-fructose-1,6-bisphosphate -> Phosphate + D-fructose-6-phosphate  (cytosol)
   Genes: 1624__SBML_DOTfSBML_DOT__peg_._1896

3. D-fructose-1,6-bisphosphate D-glyceraldehyde-3-phosphate-lyase (glycerone-phosphate-forming) (rxn00786_c), EC 4.1.2.13
   D-fructose-1,6-bisphosphate <-> Glycerone-phosphate + Glyceraldehyde3-phosphate  (cytosol)
   Genes: 1624__SBML_DOTfSBML_DOT__peg_._694